pyrimidine conversions in Carboxydothermus hydrogenoformans
Subsystem of Carboxydothermus hydrogenoformans Z-2901 SEED model (ModelSEED/ProjectNotebooks), a genome-scale metabolic model of Carboxydothermus hydrogenoformans. It holds 22 reactions and 12 genes.

1. ATP:CMP phosphotransferase (rxn00364), EC 2.7.4.14
   ATP + CMP ⇌ ADP + CDP  (cytosol)
   Genes: peg.2573

2. ATP:nucleoside-diphosphate phosphatransferase (rxn00409), EC 2.7.4.6
   ATP + CDP ⇌ ADP + CTP  (cytosol)
   Genes: peg.1074

3. UTP:ammonia ligase(ADP-forming) (rxn00410), EC 6.3.4.2
   ATP + NH3 + UTP ⇌ ADP + Phosphate + CTP + 2 H+  (cytosol)
   Genes: peg.813

4. ATP:nucleoside-diphosphate phosphatransferase (rxn00515), EC 2.7.4.6
   ATP + IDP ⇌ ADP + ITP  (cytosol)
   Genes: peg.1074

5. 2'-Deoxycytidine 5'-monophosphate phosphohydrolase (rxn01218), EC 3.1.3.5
   H2O + dCMP → Phosphate + H+ + Deoxycytidine  (cytosol)
   Genes: peg.1668

6. Deoxycytidine aminohydrolase (rxn01800), EC 3.5.4.5
   H2O + H+ + Deoxycytidine → NH3 + Deoxyuridine  (cytosol)
   Genes: peg.1539

7. ATP:deoxyuridine 5'-phosphotransferase (rxn01518), EC 2.7.1.21
   ATP + Deoxyuridine ⇌ ADP + dUMP  (cytosol)
   Genes: peg.253

8. TRDR (rxn05289), EC 1.8.1.9
   NADPH + H+ + trdox ⇌ NADP + trdrd  (cytosol)
   Genes: (peg.183) or (peg.2571) or (peg.271)

9. ATP:CMP phosphotransferase (rxn01219), EC 2.7.4.14
   ATP + dCMP ⇌ ADP + dCDP  (cytosol)
   Genes: peg.2573

10. ATP:nucleoside-diphosphate phosphatransferase (rxn01673), EC 2.7.4.6
   ATP + dCDP ⇌ ADP + dCTP  (cytosol)
   Genes: peg.1074

11. ATP:nucleoside-diphosphate phosphatransferase (rxn01678), EC 2.7.4.6
   ATP + dUDP ⇌ ADP + dUTP  (cytosol)
   Genes: peg.1074

12. UMP:pyrophosphate phosphoribosyltransferase (rxn00711), EC 2.4.2.9
   Uracil + PRPP → PPi + UMP  (cytosol)
   Genes: peg.3

13. Uridine 5'-monophosphate phosphohydrolase (rxn00708), EC 3.1.3.5
   H2O + UMP → Phosphate + H+ + Uridine  (cytosol)
   Genes: peg.1668

14. ATP:nucleoside-diphosphate phosphatransferase (rxn00117), EC 2.7.4.6
   ATP + UDP ⇌ ADP + UTP  (cytosol)
   Genes: peg.1074

15. UTP:ammonia ligase(ADP-forming) (rxn00412), EC 6.3.4.2
   H2O + ATP + L-Glutamine + UTP → ADP + Phosphate + L-Glutamate + CTP + 2 H+  (cytosol)
   Genes: peg.813

16. Cytidine-5'-monophosphate phosphohydrolase (rxn00363), EC 3.1.3.5
   H2O + CMP → Phosphate + H+ + Cytidine  (cytosol)
   Genes: peg.1668

17. Cytidine:orthophosphate alpha-D-ribosyltransferase (rxn01648), EC 2.4.2.2
   Phosphate + H+ + Cytidine ⇌ Cytosine + Ribose 1-phosphate  (cytosol)
   Genes: peg.1540

18. Cytidine aminohydrolase (rxn01368), EC 3.5.4.5
   H2O + H+ + Cytidine → NH3 + Uridine  (cytosol)
   Genes: peg.1539

19. ATP:dTMP phosphotransferase (rxn01513), EC 2.7.4.9
   ATP + dTMP ⇌ ADP + dTDP  (cytosol)
   Genes: peg.148

20. ATP:nucleoside-diphosphate phosphatransferase (rxn01512), EC 2.7.4.6
   ATP + dTDP ⇌ ADP + TTP  (cytosol)
   Genes: peg.1074

21. ATP:thymidine 5'-phosphotransferase (rxn01143), EC 2.7.1.21
   ATP + Thymidine ⇌ ADP + dTMP  (cytosol)
   Genes: peg.253

22. Thymidylate 5'-phosphohydrolase (rxn01145), EC 3.1.3.5
   H2O + dTMP → Phosphate + H+ + Thymidine  (cytosol)
   Genes: peg.1668

Genes: peg.1540, peg.1668, peg.148, peg.2573, peg.1074, peg.253, peg.1539, peg.183, peg.2571, peg.271, peg.813, peg.3